# Glycerophospholipid metabolism - Delftia sp. UGAL515B_04
KEGG pathway delu00564
Organism: Delftia sp. UGAL515B_04 (Prokaryotes > Bacteria > Betaproteobacteria > Delftia)
Derived from the reference map by orthology, which does not show that the pathway is active here.
Only part of this genome's gene assignments is listed here.
Class: Metabolism > Lipid metabolism

Reactions
* Phosphatidylserine => Phosphatidylethanolamine. Phosphatidylserine <=> Phosphatidylethanolamine + CO2 (R02055, EC 4.1.1.65). Catalysed by phosphatidylserine decarboxylase: asd (OK021_16475).
* CDP-diacylglycerol => Phosphatidylglycerophosphate. CDP-diacylglycerol + sn-Glycerol 3-phosphate <=> CMP + Phosphatidylglycerophosphate (R01801, EC 2.7.8.5). Catalysed by CDP-diacylglycerol---glycerol-3-phosphate 3-phosphatidyltransferase: pgsA (OK021_24605).
